GCA_029023865.1 (dienerlab/2026_strain_course): UDP-N-acetylmuramoyl-pentapeptide biosynthesis I (meso-diaminopimelate containing)
Organism: an organism or community that the file does not name
10 reactions and 10 genes.

reaction | equation | compartment | EC | gene rule | PMID
glutamate racemase | L-Glutamate <-> D-Glutamate | cytosol | 5.1.1.3 | CP118969_1_1299 or CP118969_1_1746 | -
UDP-N-acetylmuramoyl-L-alanine:D-glutamate ligase(ADP-forming) | ATP + D-Glutamate + UDP-N-acetylmuramoyl-L-alanine -> Phosphate + H+ + ADP + UDP-N-acetylmuramoyl-L-alanyl-D-glutamate | cytosol | 6.3.2.9 | CP118969_1_837 | -
UDP-N-acetylmuramoyl-L-alanyl-D-glutamate:(L)-meso-2,6-diaminoheptanedioate gamma-ligase (ADP-forming) | ATP + meso-2,6-Diaminopimelate + UDP-N-acetylmuramoyl-L-alanyl-D-glutamate -> Phosphate + H+ + ADP + UDP-N-acetylmuramoyl-L-alanyl-D-gamma-glutamyl-meso-2-6-diaminopimelate | cytosol | 6.3.2.13 | CP118969_1_585 | -
UDP-N-acetylmuramoyl-L-alanyl-D-glutamyl-meso-2,6-diaminoheptanedioate:D-alanyl-D-alanine ligase(ADP-forming) | ATP + Ala-Ala + UDP-N-acetylmuramoyl-L-alanyl-D-gamma-glutamyl-meso-2-6-diaminopimelate -> Phosphate + H+ + ADP + UDP-N-acetylmuramoyl-L-alanyl-D-glutamyl-6-carboxy-L-lysyl-D-alanyl- D-alanine | cytosol | 6.3.2.10 | CP118969_1_348 | -
Phosphoenolpyruvate:UDP-N-acetyl-D-glucosamine 1-carboxyvinyl-transferase | Phosphoenolpyruvate + UDP-N-acetylglucosamine -> Phosphate + UDP-N-acetylglucosamine enolpyruvate | cytosol | 2.5.1.7 | CP118969_1_1965 or CP118969_1_314 | -
UDP-N-acetylmuramate:NADP+ oxidoreductase | H+ + NADH + UDP-N-acetylglucosamine enolpyruvate -> NAD + UDP-MurNAc | cytosol | 1.3.1.98 | CP118969_1_1164 | -
UDP-N-acetylmuramate:L-alanine ligase (ADP-forming) | ATP + L-Alanine + UDP-MurNAc -> Phosphate + H+ + ADP + UDP-N-acetylmuramoyl-L-alanine | cytosol | 6.3.2.8 | CP118969_1_2275 | -
UDP-N-acetylmuramate:NADP+ oxidoreductase | H+ + NADPH + UDP-N-acetylglucosamine enolpyruvate -> NADP + UDP-MurNAc | cytosol | 1.3.1.98 | CP118969_1_1164 | -
D-AlanineD-Alanine ligase (ADP-forming) | ATP + 2 D-Alanine -> Phosphate + H+ + ADP + Ala-Ala | cytosol | 6.3.2.4 | CP118969_1_347 | -
UDP-N-acetylmuramoyl-L-alanyl-D-glutamyl-L-lysine:alanyl-D-alanine ligase (ADP-forming) | ATP + Ala-Ala + UDP-N-acetylmuramoyl-L-alanyl-D-glutamyl-L-lysine -> Phosphate + H+ + ADP + UDP-N-acetylmuramoyl-L-alanyl-D-glutamyl-L-lysyl-D-alanyl-D-alanine | cytosol | 6.3.2.10 | CP118969_1_348 | -

Genes: CP118969_1_1299, CP118969_1_1746, CP118969_1_1965, CP118969_1_314, CP118969_1_347, CP118969_1_837, CP118969_1_585, CP118969_1_1164, CP118969_1_2275, CP118969_1_348